Glutathione metabolism in Haemophilus influenzae F3047
Subsystem of AGORA2 Haemophilus influenzae F3047, a genome-scale metabolic model of Haemophilus influenzae F3047, version 2.01. It holds 5 reactions and 6 genes.
Reactions are grouped by the subsystem they have in other AGORA2 strains.

reaction | equation | compartment | EC | gene rule | PMID
Alanyl Aminopeptidase (Cys-Gly) | L-cysteinylglycine + H2O → L-cysteine + Glycine | cytoplasm | 3.4.11.1, 3.4.11.2, 3.4.11.23, 3.4.13.-, 3.4.13.18 | HICON_RS05925 or HICON_RS06000 or HICON_RS08675 or HICON_RS02970 or HICON_RS01280 | -
Gamma-Glutamylcysteine Synthetase | ATP + L-cysteine + L-glutamate → ADP + gamma-L-Glutamyl-L-cysteine + H+ + phosphate | cytoplasm | 6.3.2.2 | - | -
Glutathione Synthetase | ATP + gamma-L-Glutamyl-L-cysteine + Glycine → ADP + Reduced glutathione + H+ + phosphate | cytoplasm | 6.3.2.3 | - | -
glutathione disulfide reductase | 2 Reduced glutathione + NADP+ ⇌ Oxidized glutathione + H+ + NADPH | cytoplasm | 1.8.1.7 | HICON_RS05570 | -
Gamma-glutamyltransferase | L-cysteinylglycine + L-glutamate → Reduced glutathione + H2O | cytoplasm | 2.3.2.2 | - | -